Pentose phosphate pathway in an organism or community that the file does not name
Subsystem of SRR9219824.asm1 (Gibbons-Lab/2021_microbiome_course_data), a genome-scale metabolic model of an organism or community that the file does not name. It holds 14 reactions and 14 genes.
The model file names no subsystems; reactions are grouped by the subsystem or pathway that their identifiers have in BiGG, VMH, KEGG or MetaCyc, so a group may be only a fragment of its pathway.

- Sedoheptulose 1,7-bisphosphate <=> Dihydroxyacetone phosphate + D-Erythrose 4-phosphate in the cytosol. Sedoheptulose 1,7-bisphosphate D-glyceraldehyde-3-phosphate-lyase (EC 4.1.2.13), encoded by k141_41_75. Rhea 30167, 30168; KEGG R01829; MetaNetX MNXR99461.
- Glyceraldehyde 3-phosphate + Sedoheptulose 7-phosphate <=> D-Erythrose 4-phosphate + D-Fructose 6-phosphate in the cytosol. Transaldolase (EC 2.2.1.2), encoded by k141_27_31. Rhea 17053, 17054; KEGG R01827; MetaNetX MNXR104715.
- D-Erythrose 4-phosphate + D-Xylulose 5-phosphate <=> D-Fructose 6-phosphate + Glyceraldehyde 3-phosphate in the cytosol. Transketolase (EC 2.2.1.1), encoded by k141_27_32. Rhea 27626, 27627; KEGG R01830; MetaNetX MNXR104869.
- Alpha-D-Ribose 5-phosphate + D-Xylulose 5-phosphate <=> Glyceraldehyde 3-phosphate + Sedoheptulose 7-phosphate in the cytosol. Transketolase (EC 2.2.1.1), encoded by k141_27_32. MetaNetX MNXR104868.
- D-Glucose 6-phosphate + Nicotinamide adenine dinucleotide phosphate <=> 6-phospho-D-glucono-1,5-lactone + H+ + Nicotinamide adenine dinucleotide phosphate - reduced in the cytosol. Glucose 6-phosphate dehydrogenase (EC 1.1.1.363, 1.1.1.49), encoded by k141_20_190. Rhea 15841, 15842; KEGG R00835; MetaNetX MNXR99907.
- 6-phospho-D-glucono-1,5-lactone + H2O => 6-Phospho-D-gluconate + H+ in the cytosol. 6-phosphogluconolactonase (EC 3.1.1.31), encoded by k141_12_28 or k141_20_192. Rhea 12556, 12557; KEGG R02035; MetaNetX MNXR102539.
- 6-Phospho-D-gluconate => 2-Dehydro-3-deoxy-D-gluconate 6-phosphate + H2O in the cytosol. 6-phosphogluconate dehydratase (EC 4.2.1.12), encoded by k141_20_84 or k141_22_53. Rhea 17277, 17278; KEGG R02036; MetaNetX MNXR97898.
- 2-Dehydro-3-deoxy-D-gluconate 6-phosphate => Glyceraldehyde 3-phosphate + Pyruvate in the cytosol. 2-dehydro-3-deoxy-phosphogluconate aldolase (EC 4.1.2.14, 4.1.2.55), no gene assigned. Rhea 17089, 17090; KEGG R05605; MetaNetX MNXR97897.
- 6-Phospho-D-gluconate + Nicotinamide adenine dinucleotide phosphate => CO2 + Nicotinamide adenine dinucleotide phosphate - reduced + D-Ribulose 5-phosphate in the cytosol. Phosphogluconate dehydrogenase (EC 1.1.1.351, 1.1.1.44), encoded by k141_20_187 or k141_43_299. Rhea 10116, 10117; KEGG R01528; MetaNetX MNXR100389.
- D-Ribulose 5-phosphate <=> D-Xylulose 5-phosphate in the cytosol. Ribulose 5-phosphate 3-epimerase (EC 5.1.3.1), encoded by k141_27_74. Rhea 13677, 13678; KEGG R01529; MetaNetX MNXR104083.
- Phosphate + D-Xylulose 5-phosphate => Acetyl phosphate + Glyceraldehyde 3-phosphate + H2O in the cytosol. Phosphoketolase (xylulose-5-phosphate utilizing), encoded by k141_20_251.
- Alpha-D-Ribose 5-phosphate <=> D-Ribulose 5-phosphate in the cytosol. Ribose-5-phosphate isomerase (EC 5.3.1.6), encoded by k141_43_131. MetaNetX MNXR104084.
- D-Glucose 6-phosphate <=> Beta D glucose 6 phosphate in the cytosol. Glucose 6 phosphate isomerase (EC 5.1.3.15, 5.3.1.9), encoded by k141_43_263. MetaNetX MNXR99909.
- Beta D glucose 6 phosphate + Nicotinamide adenine dinucleotide phosphate => 6-phospho-D-glucono-1,5-lactone + H+ + Nicotinamide adenine dinucleotide phosphate - reduced in the cytosol. Beta-D-Glucose-6-phosphate NADP+ 1-oxoreductase (EC 1.1.1.363, 1.1.1.49), encoded by k141_20_190. KEGG R02736; MetaNetX MNXR99903.